# Cardiolipin Biosynthesis CL(20:4(5Z,8Z,11Z,14Z)/18:2(9Z,12Z)/20:3(11Z,14Z,17Z)/14:0) (SMP0704338)

Organism: Rattus norvegicus
Category: Metabolite Pathway / Metabolic
Propagated by homology from SMP02

## Description
Cardiolipin (CL) is an important component of the inner mitochondrial membrane where it constitutes about 20% of the total lipid composition. It is essential for the optimal function of numerous enzymes that are involved in mitochondrial energy metabolism (Wikipedia). Cardiolipin biosynthesis occurs mainly in the mitochondria, but there also exists an alternative synthesis route for CDP-diacylglycerol that takes place in the endoplasmic reticulum. This second route may supplement this pathway. All membrane-localized enzymes are coloured dark green in the image. First, dihydroxyacetone phosphate (or glycerone phosphate) from glycolysis is used by the cytosolic enzyme glycerol-3-phosphate dehydrogenase [NAD(+)] to synthesize sn-glycerol 3-phosphate. Second, the mitochondrial outer membrane enzyme glycerol-3-phosphate acyltransferase esterifies an acyl-group to the sn-1 position of sn-glycerol 3-phosphate to form 1-acyl-sn-glycerol 3-phosphate (lysophosphatidic acid or LPA). Third, the enzyme 1-acyl-sn-glycerol-3-phosphate acyltransferase converts LPA into phosphatidic acid (PA or 1,2-diacyl-sn-glycerol 3-phosphate) by esterifying an acyl-group to the sn-2 position of the glycerol backbone. PA is then transferred to the inner mitochondrial membrane to continue cardiolipin synthesis. Fourth, magnesium-dependent phosphatidate cytidylyltransferase catalyzes the conversion of PA into CDP-diacylglycerol. Fifth, CDP-diacylglycerol--glycerol-3-phosphate 3-phosphatidyltransferase synthesizes phosphatidylglycerophosphate (PGP). Sixth, phosphatidylglycerophosphatase and protein-tyrosine phosphatase dephosphorylates PGP to form phosphatidylglycerol (PG). Last, cardiolipin synthase catalyzes the synthesis of cardiolipin by transferring a phosphatidyl group from a second CDP-diacylglycerol to PG. It requires a divalent metal cation cofactor.

## References
PMID 15057822, PMID 22673903, PMID 15489334, PMID 15632090